Central Metabolism in an organism or community that the file does not name
Subsystem of NP_bin_6_pep (JianfengLiu1/Biohydrogen_GEMs_iMeta), a genome-scale metabolic model of an organism or community that the file does not name. It holds 3 reactions and 2 genes.
The model file names no subsystems; reactions are grouped by the subsystem or pathway that their identifiers have in BiGG, VMH, KEGG or MetaCyc, so a group may be only a fragment of its pathway.

reaction | equation | compartment | EC | gene rule | PMID
Oxidative decarboxylation of acetolacate chemical | (S)-2-Acetolactate + H+ + 0.5 O2 -> CO2 + Diacetyl + H2O | cytosol | - | - | -
Inositol 2-dehydrogenase | Myo-Inositol + Nicotinamide adenine dinucleotide -> 2-Inosose + H+ + Nicotinamide adenine dinucleotide - reduced | cytosol | 1.1.1.18 | NP_bin_6_GM000749 | -
Pyruvate,phosphate dikinase. | ATP + Phosphate + Pyruvate -> AMP + H+ + Phosphoenolpyruvate + Diphosphate | cytosol | 2.7.9.1 | NP_bin_6_GM000624 | -